Cardiolipin Biosynthesis CL(a-13:0/i-14:0/16:0/18:0) (PW591272)

Organism: Bos taurus
Category: Metabolic
Propagated by homology from PW396949

Description:
Cardiolipin (CL) is an important component of the inner mitochondrial membrane where it constitutes about 20% of the total lipid composition. It is essential for the optimal function of numerous enzymes that are involved in mitochondrial energy metabolism (Wikipedia). Cardiolipin biosynthesis occurs mainly in the mitochondria, but there also exists an alternative synthesis route for CDP-diacylglycerol that takes place in the endoplasmic reticulum. This second route may supplement this pathway. All membrane-localized enzymes are coloured dark green in the image. First, dihydroxyacetone phosphate (or glycerone phosphate) from glycolysis is used by the cytosolic enzyme glycerol-3-phosphate dehydrogenase [NAD(+)] to synthesize sn-glycerol 3-phosphate. Second, the mitochondrial outer membrane enzyme glycerol-3-phosphate acyltransferase esterifies an acyl-group to the sn-1 position of sn-glycerol 3-phosphate to form 1-acyl-sn-glycerol 3-phosphate (lysophosphatidic acid or LPA). Third, the enzyme 1-acyl-sn-glycerol-3-phosphate acyltransferase converts LPA into phosphatidic acid (PA or 1,2-diacyl-sn-glycerol 3-phosphate) by esterifying an acyl-group to the sn-2 position of the glycerol backbone. PA is then transferred to the inner mitochondrial membrane to continue cardiolipin synthesis. Fourth, magnesium-dependent phosphatidate cytidylyltransferase catalyzes the conversion of PA into CDP-diacylglycerol. Fifth, CDP-diacylglycerol--glycerol-3-phosphate 3-phosphatidyltransferase synthesizes phosphatidylglycerophosphate (PGP). Sixth, phosphatidylglycerophosphatase and protein-tyrosine phosphatase dephosphorylates PGP to form phosphatidylglycerol (PG). Last, cardiolipin synthase catalyzes the synthesis of cardiolipin by transferring a phosphatidyl group from a second CDP-diacylglycerol to PG. It requires a divalent metal cation cofactor.

Proteins:
Glycerol-3-phosphate dehydrogenase [NAD(+)], cytoplasmic (GPD1, Q5EA88); Glycerol-3-phosphate dehydrogenase [NAD(+)], cytoplasmic (GPD1, Q2HJE6); Phosphatidate cytidylyltransferase 2 (CDS2, A0JNC1); CDP-diacylglycerol--glycerol-3-phosphate 3-phosphatidyltransferase, mitochondrial (PGS1, Q2KJ28); Glycerol-3-phosphate acyltransferase; 1-Acyl-sn-glycerol-3-phosphate acyltransferase epsilon; Phosphatidylglycerophosphatase and protein-tyrosine phosphatase 1; Cardiolipin synthase

Genes in the diagram:
GPAM, AGPAT4, PTPMT1, CRLS1

Metabolites:
Anteisotridecanoyl-CoA; CDP-DG(16:0/18:0); CDP-DG(a-13:0/i-14:0); Coenzyme A; Cytidine monophosphate; Cytidine triphosphate; Dihydroxyacetone phosphate; Glycerol 3-phosphate; Hydrogen Ion; Isotetradecanoyl-CoA; LysoPA(a-13:0/0:0); NAD; NADH; PA(a-13:0/i-14:0); PG(16:0/16:0); PGP(a-13:0/i-14:0); Phosphate; Pyrophosphate; Water

Reactions among these elements:
1. Dihydroxyacetone phosphate + NADH => Glycerol 3-phosphate + NAD; catalyst: Glycerol-3-phosphate dehydrogenase [NAD(+)], cytoplasmic (GPD1)
2. Anteisotridecanoyl-CoA + Glycerol 3-phosphate => Coenzyme A + LysoPA(a-13:0/0:0); catalyst: Glycerol-3-phosphate acyltransferase
3. LysoPA(a-13:0/0:0) + Isotetradecanoyl-CoA => PA(a-13:0/i-14:0) + Coenzyme A; catalyst: 1-Acyl-sn-glycerol-3-phosphate acyltransferase epsilon
4. Cytidine triphosphate + PA(a-13:0/i-14:0) => Pyrophosphate + CDP-DG(a-13:0/i-14:0); catalyst: Phosphatidate cytidylyltransferase 2
5. CDP-DG(a-13:0/i-14:0) + Glycerol 3-phosphate => PGP(a-13:0/i-14:0) + Cytidine monophosphate; catalyst: CDP-diacylglycerol--glycerol-3-phosphate 3-phosphatidyltransferase, mitochondrial